A KEGG organism pathway
Organism: Spirosoma montaniterrae (Prokaryotes > Bacteria > Bacteroidota > Spirosoma) (part 3 of 7)
Genes are placed on KEGG's reference pathway by orthology. The organism may not use every step.

## Reaction sequence 36
(3) D-Mannose 1-phosphate <=> GDP-mannose. GTP + D-Mannose 1-phosphate <=> Diphosphate + GDP-mannose (R00885, EC 2.7.7.13). Catalysed by mannose-1-phosphate guanylyltransferase: AWR27_19630.

## Reaction sequence 37
(1) GDP-mannose <=> GDP-4-dehydro-6-deoxy-D-mannose. GDP-mannose <=> GDP-4-dehydro-6-deoxy-D-mannose + H2O (R00888, EC 4.2.1.47). Catalysed by GDPmannose 4,6-dehydratase: AWR27_19100, AWR27_19545.
(2) GDP-4-dehydro-6-deoxy-D-mannose <=> GDP-L-fucose. GDP-L-fucose + NADP+ <=> GDP-4-dehydro-6-deoxy-D-mannose + NADPH + H+ (R05692, EC 1.1.1.271). Catalysed by GDP-L-fucose synthase: AWR27_24050.

## Reaction sequence 38
(1) UDP-glucose <=> UDP-glucuronate. UDP-glucose + H2O + 2 NAD+ <=> UDP-glucuronate + 2 NADH + 2 H+ (R00286, EC 1.1.1.22). Catalysed by UDPglucose 6-dehydrogenase: AWR27_03505.
(2) UDP-glucuronate <=> UDP-D-galacturonate (R01385, EC 5.1.3.6). Catalysed by UDP-glucuronate 4-epimerase: AWR27_19930.

## Reaction sequence 39
(1) UDP-glucose <=> UDP-alpha-D-galactose (R00291, EC 5.1.3.2). Catalysed by UDP-glucose 4-epimerase: AWR27_22365.
(2) UDP-alpha-D-galactose <=> UDP-alpha-D-galactofuranose (R00505, EC 5.4.99.9). Catalysed by UDP-galactopyranose mutase: AWR27_12895.

## Reaction sequence 40 (genes listed for only part of it)
(1) Pyruvate <=> (S)-2-Acetolactate. (S)-2-Acetolactate + CO2 <=> 2 Pyruvate (R00226, EC 2.2.1.6). Catalysed by acetolactate synthase I/II/III large subunit: AWR27_17235; acetolactate synthase I/III small subunit: AWR27_17230.
(2) (S)-2-Acetolactate <=> 3-Hydroxy-3-methyl-2-oxobutanoic acid (R05071, EC 1.1.1.86). Catalysed by ketol-acid reductoisomerase: AWR27_17225.
(3) 3-Hydroxy-3-methyl-2-oxobutanoic acid => (R)-2,3-Dihydroxy-3-methylbutanoate. (R)-2,3-Dihydroxy-3-methylbutanoate + NADP+ <=> 3-Hydroxy-3-methyl-2-oxobutanoic acid + NADPH + H+ (R04440, EC 1.1.1.86). Catalysed by ketol-acid reductoisomerase: AWR27_17225.
  Alternative to steps 2-3: (S)-2-Acetolactate => (R)-2,3-Dihydroxy-3-methylbutanoate. (R)-2,3-Dihydroxy-3-methylbutanoate + NADP+ <=> (S)-2-Acetolactate + NADPH + H+ (R04439, EC 1.1.1.86). Catalysed by ketol-acid reductoisomerase: AWR27_17225.
(4) (R)-2,3-Dihydroxy-3-methylbutanoate <=> 3-Methyl-2-oxobutanoic acid. (R)-2,3-Dihydroxy-3-methylbutanoate <=> 3-Methyl-2-oxobutanoic acid + H2O (R04441, EC 4.2.1.9). Catalysed by dihydroxy-acid dehydratase: AWR27_17260.
(5) 3-Methyl-2-oxobutanoic acid <=> L-Valine. Reaction R01214. No gene is listed for this step.
(6) New starting compound: 2-Oxobutanoate <=> (S)-2-Aceto-2-hydroxybutanoate. Pyruvate + 2-Oxobutanoate <=> (S)-2-Aceto-2-hydroxybutanoate + CO2 (R08648, EC 2.2.1.6). Catalysed by acetolactate synthase I/II/III large subunit: AWR27_17235; acetolactate synthase I/III small subunit: AWR27_17230.
(7) (S)-2-Aceto-2-hydroxybutanoate <=> (R)-3-Hydroxy-3-methyl-2-oxopentanoate (R05069, EC 1.1.1.86). Catalysed by ketol-acid reductoisomerase: AWR27_17225.
(8) (R)-3-Hydroxy-3-methyl-2-oxopentanoate => (R)-2,3-Dihydroxy-3-methylpentanoate. (R)-2,3-Dihydroxy-3-methylpentanoate + NADP+ <=> (R)-3-Hydroxy-3-methyl-2-oxopentanoate + NADPH + H+ (R05068, EC 1.1.1.86). Catalysed by ketol-acid reductoisomerase: AWR27_17225.
(9) (R)-2,3-Dihydroxy-3-methylpentanoate <=> (S)-3-Methyl-2-oxopentanoic acid. (R)-2,3-Dihydroxy-3-methylpentanoate <=> (S)-3-Methyl-2-oxopentanoic acid + H2O (R05070, EC 4.2.1.9). Catalysed by dihydroxy-acid dehydratase: AWR27_17260.
(10) (S)-3-Methyl-2-oxopentanoic acid <=> L-Isoleucine. Reaction R02199. No gene is listed for this step.

## Reaction sequence 41 (genes listed for only part of it)
(1) UDP-N-acetyl-alpha-D-glucosamine <=> UDP-3-O-(3-hydroxytetradecanoyl)-N-acetylglucosamine. (3R)-3-Hydroxytetradecanoyl-[acyl-carrier protein] + UDP-N-acetyl-alpha-D-glucosamine <=> Acyl-carrier protein + UDP-3-O-(3-hydroxytetradecanoyl)-N-acetylglucosamine (R04567, EC 2.3.1.129). Catalysed by UDP-N-acetylglucosamine acyltransferase: AWR27_15290.
(2) UDP-3-O-(3-hydroxytetradecanoyl)-N-acetylglucosamine <=> UDP-3-O-(3-hydroxytetradecanoyl)-D-glucosamine. UDP-3-O-(3-hydroxytetradecanoyl)-N-acetylglucosamine + H2O <=> UDP-3-O-(3-hydroxytetradecanoyl)-D-glucosamine + Acetate (R04587, EC 3.5.1.108). Catalysed by UDP-3-O-[3-hydroxymyristoyl] N-acetylglucosamine deacetylase / 3-hydroxyacyl-[acyl-carrier-protein] dehydratase: AWR27_15295.
(3) UDP-3-O-(3-hydroxytetradecanoyl)-D-glucosamine <=> UDP-2,3-bis(3-hydroxytetradecanoyl)glucosamine. UDP-3-O-(3-hydroxytetradecanoyl)-D-glucosamine + (3R)-3-Hydroxytetradecanoyl-[acyl-carrier protein] <=> UDP-2,3-bis(3-hydroxytetradecanoyl)glucosamine + Acyl-carrier protein (R04550, EC 2.3.1.191). Catalysed by UDP-3-O-[3-hydroxymyristoyl] glucosamine N-acyltransferase: AWR27_15300.
(4) UDP-2,3-bis(3-hydroxytetradecanoyl)glucosamine <=> Lipid X. UDP-2,3-bis(3-hydroxytetradecanoyl)glucosamine + H2O <=> UMP + Lipid X (R04549, EC 3.6.1.54). Catalysed by UDP-2,3-diacylglucosamine hydrolase: AWR27_07245.
(5) UDP-2,3-bis(3-hydroxytetradecanoyl)glucosamine + Lipid X <=> Lipid A disaccharide. UDP-2,3-bis(3-hydroxytetradecanoyl)glucosamine + Lipid X <=> UDP + Lipid A disaccharide (R04606, EC 2.4.1.182). Catalysed by lipid-A-disaccharide synthase: AWR27_01145.
(6) Lipid A disaccharide <=> 2,3,2'3'-Tetrakis(3-hydroxytetradecanoyl)-D-glucosaminyl-1,6-beta-D-glucosamine 1,4'-bisphosphate. ATP + Lipid A disaccharide <=> ADP + 2,3,2'3'-Tetrakis(3-hydroxytetradecanoyl)-D-glucosaminyl-1,6-beta-D-glucosamine 1,4'-bisphosphate (R04657, EC 2.7.1.130). Catalysed by tetraacyldisaccharide 4'-kinase: AWR27_04125.
(7) 2,3,2'3'-Tetrakis(3-hydroxytetradecanoyl)-D-glucosaminyl-1,6-beta-D-glucosamine 1,4'-bisphosphate <=> 3-Deoxy-D-manno-octulosonyl-lipid IV(A). 2,3,2'3'-Tetrakis(3-hydroxytetradecanoyl)-D-glucosaminyl-1,6-beta-D-glucosamine 1,4'-bisphosphate + CMP-3-deoxy-D-manno-octulosonate <=> 3-Deoxy-D-manno-octulosonyl-lipid IV(A) + CMP (R04658, EC 2.4.99.12). Catalysed by 3-deoxy-D-manno-octulosonic-acid transferase: AWR27_22325.
(8) 3-Deoxy-D-manno-octulosonyl-lipid IV(A) <=> KDO2-lipid IVA. 3-Deoxy-D-manno-octulosonyl-lipid IV(A) + CMP-3-deoxy-D-manno-octulosonate <=> KDO2-lipid IVA + CMP (R05074, EC 2.4.99.13). Catalysed by 3-deoxy-D-manno-octulosonic-acid transferase: AWR27_22325.
(9) KDO2-lipid IVA <=> Lauroyl-KDO2-lipid IV(A). Dodecanoyl-[acyl-carrier protein] + KDO2-lipid IVA <=> Lauroyl-KDO2-lipid IV(A) + Acyl-carrier protein (R05146, EC 2.3.1.241). Catalysed by Kdo2-lipid IVA lauroyltransferase/acyltransferase: AWR27_10800.
(10) Lauroyl-KDO2-lipid IV(A) <=> KDO2-lipid A. Reaction R05075. No gene is listed for this step.

## Reaction sequence 42 (genes listed for only part of it)
(1) alpha-D-Glucose <=> alpha-D-Glucose 6-phosphate. Reaction R01786 (AWR27_10095, AWR27_19120, AWR27_19190), as in step 1 of reaction sequence 34.
(2) alpha-D-Glucose 6-phosphate <=> D-Fructose 6-phosphate. Reaction R13199. No gene is listed for this step.
(3) D-Fructose 6-phosphate <=> D-Fructose 1,6-bisphosphate. ATP + D-Fructose 6-phosphate <=> ADP + D-Fructose 1,6-bisphosphate (R00756, EC 2.7.1.11). Catalysed by 6-phosphofructokinase 1: AWR27_16360.
(4) D-Fructose 1,6-bisphosphate <=> Glycerone phosphate + D-Glyceraldehyde 3-phosphate. Reaction R01068 (AWR27_12675), as in step 7 of reaction sequence 10.
(5) Glycerone phosphate <=> D-Glyceraldehyde 3-phosphate. Reaction R01015 (AWR27_20875), as in step 6 of reaction sequence 10.
(6) D-Glyceraldehyde 3-phosphate <=> 3-Phospho-D-glyceroyl phosphate. Reaction R01061 (AWR27_07750), as in step 5 of reaction sequence 10.
(7) 3-Phospho-D-glyceroyl phosphate <=> 3-Phospho-D-glycerate. Reaction R01512 (pgk), as in step 4 of reaction sequence 10.
(8) 3-Phospho-D-glycerate <=> 2-Phospho-D-glycerate. Reaction R01518 (AWR27_17135), as in step 3 of reaction sequence 10.
(9) 2-Phospho-D-glycerate <=> Phosphoenolpyruvate. Reaction R00658 (eno), as in step 2 of reaction sequence 10.
(10) Phosphoenolpyruvate <=> Pyruvate. ATP + Pyruvate <=> ADP + Phosphoenolpyruvate (R00200, EC 2.7.1.40). Catalysed by pyruvate kinase: AWR27_15385.

## Reaction sequence 43 (genes listed for only part of it)
(1) L-Aspartate <=> 4-Phospho-L-aspartate. Reaction R00480 (AWR27_20955, AWR27_21905, AWR27_24580), as in step 1 of reaction sequence 8.
(2) 4-Phospho-L-aspartate <=> L-Aspartate 4-semialdehyde. Reaction R02291 (AWR27_17420), as in step 2 of reaction sequence 8.
(3) L-Aspartate 4-semialdehyde <=> (2S,4S)-4-Hydroxy-2,3,4,5-tetrahydrodipicolinate. Reaction R10147 (AWR27_09660, AWR27_12830), as in step 3 of reaction sequence 8.
(4) (2S,4S)-4-Hydroxy-2,3,4,5-tetrahydrodipicolinate <=> 2,3,4,5-Tetrahydrodipicolinate. Reaction R04198 (AWR27_12625), as in step 4 of reaction sequence 8. Alternatively: Reaction R04199 (AWR27_12625), as in step 4 of reaction sequence 8.
(5) 2,3,4,5-Tetrahydrodipicolinate <=> N-Succinyl-2-L-amino-6-oxoheptanedioate. Succinyl-CoA + 2,3,4,5-Tetrahydrodipicolinate + H2O <=> CoA + N-Succinyl-2-L-amino-6-oxoheptanedioate (R04365, EC 2.3.1.117). Catalysed by 2,3,4,5-tetrahydropyridine-2,6-dicarboxylate N-succinyltransferase: AWR27_07745.
(6) N-Succinyl-2-L-amino-6-oxoheptanedioate <=> N-Succinyl-LL-2,6-diaminoheptanedioate. N-Succinyl-LL-2,6-diaminoheptanedioate + 2-Oxoglutarate <=> N-Succinyl-2-L-amino-6-oxoheptanedioate + L-Glutamate (R04475, EC 2.6.1.17). Catalysed by acetylornithine/N-succinyldiaminopimelate aminotransferase: AWR27_02945.
(7) N-Succinyl-LL-2,6-diaminoheptanedioate <=> LL-2,6-Diaminoheptanedioate. Reaction R02734. No gene is listed for this step.
(8) LL-2,6-Diaminoheptanedioate <=> meso-2,6-Diaminoheptanedioate. Reaction R02735 (AWR27_08630), as in step 6 of reaction sequence 8.
(9) meso-2,6-Diaminoheptanedioate <=> L-Lysine. Reaction R00451 (AWR27_12730), as in step 7 of reaction sequence 8.

## Reaction sequence 44 (genes listed for only part of it)
(1) GTP <=> 2,5-Diamino-6-(5-phospho-D-ribosylamino)pyrimidin-4(3H)-one. GTP + 4 H2O <=> Formate + 2,5-Diamino-6-(5-phospho-D-ribosylamino)pyrimidin-4(3H)-one + 2 Orthophosphate (R00425, EC 3.5.4.25). Catalysed by 3,4-dihydroxy 2-butanone 4-phosphate synthase / GTP cyclohydrolase II: AWR27_00960.
(2) 2,5-Diamino-6-(5-phospho-D-ribosylamino)pyrimidin-4(3H)-one <=> 5-Amino-6-(5'-phosphoribosylamino)uracil. 2,5-Diamino-6-(5-phospho-D-ribosylamino)pyrimidin-4(3H)-one + H2O <=> 5-Amino-6-(5'-phosphoribosylamino)uracil + Ammonia (R03459, EC 3.5.4.26). Catalysed by diaminohydroxyphosphoribosylaminopyrimidine deaminase / 5-amino-6-(5-phosphoribosylamino)uracil reductase: AWR27_10500.
(3) 5-Amino-6-(5'-phosphoribosylamino)uracil <=> 5-Amino-6-(5'-phospho-D-ribitylamino)uracil. 5-Amino-6-(5'-phospho-D-ribitylamino)uracil + NADP+ <=> 5-Amino-6-(5'-phosphoribosylamino)uracil + NADPH + H+ (R03458, EC 1.1.1.193). Catalysed by diaminohydroxyphosphoribosylaminopyrimidine deaminase / 5-amino-6-(5-phosphoribosylamino)uracil reductase: AWR27_10500.
(4) 5-Amino-6-(5'-phospho-D-ribitylamino)uracil <=> 5-Amino-6-(1-D-ribitylamino)uracil. Reaction R07280. No gene is listed for this step.
(5) New starting compound: D-Ribulose 5-phosphate <=> L-3,4-Dihydroxybutan-2-one 4-phosphate. D-Ribulose 5-phosphate <=> L-3,4-Dihydroxybutan-2-one 4-phosphate + Formate (R07281, EC 4.1.99.12). Catalysed by 3,4-dihydroxy 2-butanone 4-phosphate synthase / GTP cyclohydrolase II: AWR27_00960.
(6) 5-Amino-6-(1-D-ribitylamino)uracil + L-3,4-Dihydroxybutan-2-one 4-phosphate <=> 6,7-Dimethyl-8-(D-ribityl)lumazine. 5-Amino-6-(1-D-ribitylamino)uracil + L-3,4-Dihydroxybutan-2-one 4-phosphate <=> 6,7-Dimethyl-8-(D-ribityl)lumazine + 2 H2O + Orthophosphate (R04457, EC 2.5.1.78). Catalysed by 6,7-dimethyl-8-ribityllumazine synthase: AWR27_21900.
(7) 6,7-Dimethyl-8-(D-ribityl)lumazine <=> Riboflavin. 2 6,7-Dimethyl-8-(D-ribityl)lumazine <=> Riboflavin + 5-Amino-6-(1-D-ribitylamino)uracil (R00066, EC 2.5.1.9). Catalysed by riboflavin synthase: AWR27_14045.
(8) Riboflavin <=> FMN. ATP + Riboflavin <=> ADP + FMN (R00549, EC 2.7.1.26). Catalysed by riboflavin kinase / FMN adenylyltransferase: AWR27_06535.
(9) FMN <=> FAD. ATP + FMN <=> Diphosphate + FAD (R00161, EC 2.7.7.2). Catalysed by riboflavin kinase / FMN adenylyltransferase: AWR27_06535.

## Reaction sequence 45 (genes listed for only part of it)
(1) Chorismate <=> Isochorismate (R01717, EC 5.4.4.2). Catalysed by isochorismate synthase: AWR27_04655.
(2) Isochorismate <=> 2-Succinyl-5-enolpyruvyl-6-hydroxy-3-cyclohexene-1-carboxylate. Isochorismate + 2-Oxoglutarate <=> 2-Succinyl-5-enolpyruvyl-6-hydroxy-3-cyclohexene-1-carboxylate + CO2 (R08165, EC 2.2.1.9). Catalysed by 2-succinyl-5-enolpyruvyl-6-hydroxy-3-cyclohexene-1-carboxylate synthase: AWR27_07770.
(3) 2-Succinyl-5-enolpyruvyl-6-hydroxy-3-cyclohexene-1-carboxylate <=> (1R,6R)-6-Hydroxy-2-succinylcyclohexa-2,4-diene-1-carboxylate. Reaction R08166. No gene is listed for this step.
(4) (1R,6R)-6-Hydroxy-2-succinylcyclohexa-2,4-diene-1-carboxylate <=> 2-Succinylbenzoate. 2-Succinylbenzoate + H2O <=> (1R,6R)-6-Hydroxy-2-succinylcyclohexa-2,4-diene-1-carboxylate (R04031, EC 4.2.1.113). Catalysed by o-succinylbenzoate synthase: AWR27_04120.
(5) 2-Succinylbenzoate <=> 2-Succinylbenzoyl-CoA. ATP + 2-Succinylbenzoate + CoA <=> AMP + Diphosphate + 2-Succinylbenzoyl-CoA (R04030, EC 6.2.1.26). Catalysed by o-succinylbenzoate---CoA ligase: AWR27_07180.
(6) 2-Succinylbenzoyl-CoA <=> 1,4-Dihydroxy-2-naphthoyl-CoA. 2-Succinylbenzoyl-CoA <=> 1,4-Dihydroxy-2-naphthoyl-CoA + H2O (R07263, EC 4.1.3.36). Catalysed by naphthoate synthase: AWR27_07165.
(7) 1,4-Dihydroxy-2-naphthoyl-CoA <=> 1,4-Dihydroxy-2-naphthoate. 1,4-Dihydroxy-2-naphthoyl-CoA + H2O <=> 1,4-Dihydroxy-2-naphthoate + CoA (R07262, EC 3.1.2.28). Catalysed by 1,4-dihydroxy-2-naphthoyl-CoA hydrolase: AWR27_08245.
(8) 1,4-Dihydroxy-2-naphthoate + all-trans-Polyprenyl diphosphate <=> Demethylmenaquinol. all-trans-Polyprenyl diphosphate + 1,4-Dihydroxy-2-naphthoate <=> Demethylmenaquinol + Diphosphate + CO2 (R10757, EC 2.5.1.74). Catalysed by 1,4-dihydroxy-2-naphthoate polyprenyltransferase: AWR27_11650.
(9) Demethylmenaquinol <=> Menaquinol. Demethylmenaquinol + S-Adenosyl-L-methionine <=> Menaquinol + S-Adenosyl-L-homocysteine (R09736, EC 2.1.1.163). Catalysed by demethylmenaquinone methyltransferase / 2-methoxy-6-polyprenyl-1,4-benzoquinol methylase: AWR27_00815.

## Reaction sequence 46 (genes listed for only part of it)
(1) L-Aspartate <=> 4-Phospho-L-aspartate. Reaction R00480 (AWR27_20955, AWR27_21905, AWR27_24580), as in step 1 of reaction sequence 8.
(2) 4-Phospho-L-aspartate <=> L-Aspartate 4-semialdehyde. Reaction R02291 (AWR27_17420), as in step 2 of reaction sequence 8.
(3) L-Aspartate 4-semialdehyde <=> L-Homoserine. Reaction R01773 (AWR27_24580), as in step 3 of reaction sequence 12. Alternatively: Reaction R01775 (AWR27_24580), as in step 3 of reaction sequence 12.
(4) L-Homoserine <=> O-Succinyl-L-homoserine. Succinyl-CoA + L-Homoserine <=> CoA + O-Succinyl-L-homoserine (R01777, EC 2.3.1.46). Catalysed by homoserine O-acetyltransferase/O-succinyltransferase: AWR27_01925.
(5) O-Succinyl-L-homoserine <=> L-Cystathionine. O-Succinyl-L-homoserine + L-Cysteine <=> L-Cystathionine + Succinate (R03260, EC 2.5.1.48). Catalysed by cystathionine gamma-synthase: AWR27_10570.
(6) From the product of step 3: L-Homoserine <=> O-Phospho-L-homoserine. Reaction R01771 (AWR27_17965), as in step 4 of reaction sequence 12.
(7) O-Phospho-L-homoserine <=> L-Cystathionine. Reaction R13363. No gene is listed for this step.
(8) L-Cystathionine <=> L-Homocysteine. Reaction R01286. No gene is listed for this step.
(9) L-Homocysteine <=> L-Methionine. 5-Methyltetrahydropteroyltri-L-glutamate + L-Homocysteine <=> Tetrahydropteroyltri-L-glutamate + L-Methionine (R04405, EC 2.1.1.14). Catalysed by 5-methyltetrahydropteroyltriglutamate--homocysteine methyltransferase: AWR27_19160.

## Reaction sequence 47 (genes listed for only part of it)
(1) D-Glyceraldehyde 3-phosphate + Pyruvate <=> 1-Deoxy-D-xylulose 5-phosphate. Pyruvate + D-Glyceraldehyde 3-phosphate <=> 1-Deoxy-D-xylulose 5-phosphate + CO2 (R05636, EC 2.2.1.7). Catalysed by 1-deoxy-D-xylulose-5-phosphate synthase: AWR27_20950.
(2) 1-Deoxy-D-xylulose 5-phosphate <=> 2-C-Methyl-D-erythritol 4-phosphate. 2-C-Methyl-D-erythritol 4-phosphate + NADP+ <=> 1-Deoxy-D-xylulose 5-phosphate + NADPH + H+ (R05688, EC 1.1.1.267). Catalysed by 1-deoxy-D-xylulose-5-phosphate reductoisomerase: AWR27_17300.
(3) 2-C-Methyl-D-erythritol 4-phosphate <=> 4-(Cytidine 5'-diphospho)-2-C-methyl-D-erythritol. 2-C-Methyl-D-erythritol 4-phosphate + CTP <=> 4-(Cytidine 5'-diphospho)-2-C-methyl-D-erythritol + Diphosphate (R05633, EC 2.7.7.60). Catalysed by 2-C-methyl-D-erythritol 4-phosphate cytidylyltransferase: AWR27_01200.
(4) 4-(Cytidine 5'-diphospho)-2-C-methyl-D-erythritol <=> 2-Phospho-4-(cytidine 5'-diphospho)-2-C-methyl-D-erythritol. 4-(Cytidine 5'-diphospho)-2-C-methyl-D-erythritol + ATP <=> 2-Phospho-4-(cytidine 5'-diphospho)-2-C-methyl-D-erythritol + ADP (R05634, EC 2.7.1.148). Catalysed by 4-diphosphocytidyl-2-C-methyl-D-erythritol kinase: AWR27_22670.
(5) 2-Phospho-4-(cytidine 5'-diphospho)-2-C-methyl-D-erythritol <=> 2-C-Methyl-D-erythritol 2,4-cyclodiphosphate. 2-Phospho-4-(cytidine 5'-diphospho)-2-C-methyl-D-erythritol <=> 2-C-Methyl-D-erythritol 2,4-cyclodiphosphate + CMP (R05637, EC 4.6.1.12). Catalysed by 2-C-methyl-D-erythritol 2,4-cyclodiphosphate synthase: AWR27_13310.
(6) 2-C-Methyl-D-erythritol 2,4-cyclodiphosphate <=> 1-Hydroxy-2-methyl-2-butenyl 4-diphosphate. 2-C-Methyl-D-erythritol 2,4-cyclodiphosphate + 2 Reduced ferredoxin <=> 1-Hydroxy-2-methyl-2-butenyl 4-diphosphate + H2O + 2 Oxidized ferredoxin (R08689, EC 1.17.7.1). Catalysed by (E)-4-hydroxy-3-methylbut-2-enyl-diphosphate synthase: AWR27_10805. Alternatively: 1-Hydroxy-2-methyl-2-butenyl 4-diphosphate + H2O + Oxidized flavodoxin <=> 2-C-Methyl-D-erythritol 2,4-cyclodiphosphate + Reduced flavodoxin (R10859, EC 1.17.7.3). Catalysed by (E)-4-hydroxy-3-methylbut-2-enyl-diphosphate synthase: AWR27_10805.
(7) 1-Hydroxy-2-methyl-2-butenyl 4-diphosphate <=> Isopentenyl diphosphate. 1-Hydroxy-2-methyl-2-butenyl 4-diphosphate + 2 Reduced ferredoxin + 2 H+ <=> Isopentenyl diphosphate + 2 Oxidized ferredoxin + H2O (R05884, EC 1.17.7.4). Catalysed by 4-hydroxy-3-methylbut-2-en-1-yl diphosphate reductase: AWR27_23855.
(8) Isopentenyl diphosphate <=> Dimethylallyl diphosphate. Reaction R01123. No gene is listed for this step.

## Reaction sequence 48 (genes listed for only part of it)
(1) L-Glutamyl-tRNA(Glu) <=> (S)-4-Amino-5-oxopentanoate. Reaction R04109 (AWR27_01385), as in step 2 of reaction sequence 7.
(2) (S)-4-Amino-5-oxopentanoate <=> 5-Aminolevulinate. Reaction R02272 (AWR27_07450), as in step 3 of reaction sequence 7.
(3) 5-Aminolevulinate <=> Porphobilinogen. Reaction R00036 (AWR27_21745), as in step 4 of reaction sequence 7.
(4) Porphobilinogen <=> Hydroxymethylbilane. Reaction R00084 (AWR27_17180), as in step 5 of reaction sequence 7.
(5) Hydroxymethylbilane <=> Uroporphyrinogen III. Reaction R03165 (AWR27_00460), as in step 6 of reaction sequence 7.
(6) Uroporphyrinogen III <=> Coproporphyrinogen III. Reaction R03197 (hemE), as in step 7 of reaction sequence 7.
(7) Coproporphyrinogen III <=> Coproporphyrin III. Coproporphyrinogen III + 3 Oxygen <=> Coproporphyrin III + 3 Hydrogen peroxide (R04178, EC 1.3.3.15). Catalysed by protoporphyrinogen/coproporphyrinogen III oxidase: AWR27_18450.
(8) Coproporphyrin III <=> Fe-coproporphyrin III. Fe-coproporphyrin III + 2 H+ <=> Coproporphyrin III + Fe2+ (R11329, EC 4.99.1.9). Catalysed by protoporphyrin/coproporphyrin ferrochelatase: AWR27_13080.
(9) Fe-coproporphyrin III <=> Heme. Reaction R11522. No gene is listed for this step.

## Reaction sequence 49 (genes listed for only part of it)
(1) L-Glutamyl-tRNA(Glu) <=> (S)-4-Amino-5-oxopentanoate. Reaction R04109 (AWR27_01385), as in step 2 of reaction sequence 7.
(2) (S)-4-Amino-5-oxopentanoate <=> 5-Aminolevulinate. Reaction R02272 (AWR27_07450), as in step 3 of reaction sequence 7.
(3) 5-Aminolevulinate <=> Porphobilinogen. Reaction R00036 (AWR27_21745), as in step 4 of reaction sequence 7.
(4) Porphobilinogen <=> Hydroxymethylbilane. Reaction R00084 (AWR27_17180), as in step 5 of reaction sequence 7.
(5) Hydroxymethylbilane <=> Uroporphyrinogen III. Reaction R03165 (AWR27_00460), as in step 6 of reaction sequence 7.
(6) Uroporphyrinogen III <=> Precorrin 2. 2 S-Adenosyl-L-methionine + Uroporphyrinogen III <=> 2 S-Adenosyl-L-homocysteine + Precorrin 2 (R03194, EC 2.1.1.107). Catalysed by uroporphyrin-III C-methyltransferase: AWR27_07710, AWR27_22135.
(7) Precorrin 2 <=> Sirohydrochlorin. Precorrin 2 + NAD+ <=> Sirohydrochlorin + NADH + H+ (R03947, EC 1.3.1.76). Catalysed by precorrin-2 dehydrogenase: AWR27_02360.
(8) Sirohydrochlorin <=> Siroheme. Reaction R02864. No gene is listed for this step.

## Reaction sequence 50
(1) L-Glutamine <=> Carbamoyl phosphate. 2 ATP + L-Glutamine + HCO3- + H2O <=> 2 ADP + Orthophosphate + L-Glutamate + Carbamoyl phosphate (R00575, EC 6.3.5.5). Catalysed by carbamoyl-phosphate synthase large subunit: AWR27_24430; carbamoyl-phosphate synthase small subunit: AWR27_23665.
(2) Carbamoyl phosphate <=> N-Carbamoyl-L-aspartate. Carbamoyl phosphate + L-Aspartate <=> Orthophosphate + N-Carbamoyl-L-aspartate (R01397, EC 2.1.3.2). Catalysed by aspartate carbamoyltransferase catalytic subunit: AWR27_11370.
(3) N-Carbamoyl-L-aspartate <=> (S)-Dihydroorotate. (S)-Dihydroorotate + H2O <=> N-Carbamoyl-L-aspartate (R01993, EC 3.5.2.3). Catalysed by dihydroorotase: AWR27_11180, AWR27_21760, AWR27_24700.
(4) (S)-Dihydroorotate <=> Orotate. (S)-Dihydroorotate + Quinone <=> Orotate + Hydroquinone (R01868, EC 1.3.5.2). Catalysed by dihydroorotate dehydrogenase: AWR27_22450.
(5) Orotate + 5-Phospho-alpha-D-ribose 1-diphosphate <=> Orotidine 5'-phosphate. Orotidine 5'-phosphate + Diphosphate <=> Orotate + 5-Phospho-alpha-D-ribose 1-diphosphate (R01870, EC 2.4.2.10). Catalysed by orotate phosphoribosyltransferase: AWR27_02660.
(6) Orotidine 5'-phosphate <=> UMP. Orotidine 5'-phosphate <=> UMP + CO2 (R00965, EC 4.1.1.23). Catalysed by orotidine-5'-phosphate decarboxylase: AWR27_10410.

## Reaction sequence 51 (genes listed for only part of it)
(1) Malonyl-[acyl-carrier protein] <=> Malonyl-[acp] methyl ester. Reaction R09543. No gene is listed for this step.
(2) Malonyl-[acp] methyl ester <=> 3-Ketoglutaryl-[acp] methyl ester. Malonyl-[acp] methyl ester + Malonyl-[acyl-carrier protein] <=> 3-Ketoglutaryl-[acp] methyl ester + CO2 + Acyl-carrier protein (R10115, EC 2.3.1.179). Catalysed by 3-oxoacyl-[acyl-carrier-protein] synthase II: AWR27_19075.
(3) 3-Ketoglutaryl-[acp] methyl ester <=> 3-Hydroxyglutaryl-[acp] methyl ester. 3-Ketoglutaryl-[acp] methyl ester + NADPH + H+ <=> 3-Hydroxyglutaryl-[acp] methyl ester + NADP+ (R10116, EC 1.1.1.100). Catalysed by 3-oxoacyl-[acyl-carrier protein] reductase: AWR27_09765, AWR27_10740, AWR27_11130, AWR27_14385.
(4) 3-Hydroxyglutaryl-[acp] methyl ester <=> Enoylglutaryl-[acp] methyl ester. Reaction R10117. No gene is listed for this step.
(5) Enoylglutaryl-[acp] methyl ester <=> Glutaryl-[acp] methyl ester. Enoylglutaryl-[acp] methyl ester + NADPH + H+ <=> Glutaryl-[acp] methyl ester + NADP+ (R10118, EC 1.3.1.10). Catalysed by enoyl-[acyl-carrier protein] reductase I: AWR27_22615.
(6) Glutaryl-[acp] methyl ester <=> 3-Ketopimeloyl-[acp] methyl ester. Glutaryl-[acp] methyl ester + Malonyl-[acyl-carrier protein] <=> 3-Ketopimeloyl-[acp] methyl ester + CO2 + Acyl-carrier protein (R10119, EC 2.3.1.179). Catalysed by 3-oxoacyl-[acyl-carrier-protein] synthase II: AWR27_19075.
(7) 3-Ketopimeloyl-[acp] methyl ester <=> 3-Hydroxypimeloyl-[acp] methyl ester. 3-Ketopimeloyl-[acp] methyl ester + NADPH + H+ <=> 3-Hydroxypimeloyl-[acp] methyl ester + NADP+ (R10120, EC 1.1.1.100). Catalysed by 3-oxoacyl-[acyl-carrier protein] reductase: AWR27_09765, AWR27_10740, AWR27_11130, AWR27_14385.
(8) 3-Hydroxypimeloyl-[acp] methyl ester <=> Enoylpimeloyl-[acp] methyl ester. Reaction R10121. No gene is listed for this step.
(9) Enoylpimeloyl-[acp] methyl ester <=> Pimeloyl-[acyl-carrier protein] methyl ester. Enoylpimeloyl-[acp] methyl ester + NADPH + H+ <=> Pimeloyl-[acyl-carrier protein] methyl ester + NADP+ (R10122, EC 1.3.1.10). Catalysed by enoyl-[acyl-carrier protein] reductase I: AWR27_22615.
(10) Pimeloyl-[acyl-carrier protein] methyl ester <=> Pimeloyl-[acyl-carrier protein]. Reaction R09725. No gene is listed for this step.

## Reaction sequence 52 (genes listed for only part of it)
(1) L-Glutamate <=> N-Acetyl-L-glutamate. Reaction R00259. No gene is listed for this step.
(2) N-Acetyl-L-glutamate <=> N-Acetyl-L-glutamate 5-phosphate. ATP + N-Acetyl-L-glutamate <=> ADP + N-Acetyl-L-glutamate 5-phosphate (R02649, EC 2.7.2.8). Catalysed by acetylglutamate kinase: AWR27_02960.
(3) N-Acetyl-L-glutamate 5-phosphate <=> N-Acetyl-L-glutamate 5-semialdehyde. N-Acetyl-L-glutamate 5-semialdehyde + Orthophosphate + NADP+ <=> N-Acetyl-L-glutamate 5-phosphate + NADPH + H+ (R03443, EC 1.2.1.38). Catalysed by N-acetyl-gamma-glutamyl-phosphate reductase: AWR27_14355.
(4) N-Acetyl-L-glutamate 5-semialdehyde <=> N-Acetylornithine. N-Acetylornithine + 2-Oxoglutarate <=> N-Acetyl-L-glutamate 5-semialdehyde + L-Glutamate (R02283, EC 2.6.1.11). Catalysed by acetylornithine/N-succinyldiaminopimelate aminotransferase: AWR27_02945.
(5) N-Acetylornithine + Carbamoyl phosphate <=> N-Acetyl-L-citrulline. Reaction R07245. No gene is listed for this step.
(6) N-Acetyl-L-citrulline <=> L-Citrulline. N-Acetyl-L-citrulline + H2O <=> Acetate + L-Citrulline (R09107, EC 3.5.1.16). Catalysed by acetylornithine deacetylase: AWR27_03160.
(7) L-Citrulline + L-Aspartate <=> N-(L-Arginino)succinate. ATP + L-Citrulline + L-Aspartate <=> AMP + Diphosphate + N-(L-Arginino)succinate (R01954, EC 6.3.4.5). Catalysed by argininosuccinate synthase: AWR27_14365.
(8) N-(L-Arginino)succinate <=> L-Arginine + Fumarate. N-(L-Arginino)succinate <=> Fumarate + L-Arginine (R01086, EC 4.3.2.1). Catalysed by argininosuccinate lyase: AWR27_13775.

## Reaction sequence 53 (genes listed for only part of it)
(1) GTP <=> Formamidopyrimidine nucleoside triphosphate. Reaction R00428 (AWR27_12390), as in step 1 of reaction sequence 4.
(2) Formamidopyrimidine nucleoside triphosphate <=> 2,5-Diaminopyrimidine nucleoside triphosphate. Reaction R05046 (AWR27_12390), as in step 2 of reaction sequence 4.
(3) 2,5-Diaminopyrimidine nucleoside triphosphate <=> 2,5-Diamino-6-(5'-triphosphoryl-3',4'-trihydroxy-2'-oxopentyl)-amino-4-oxopyrimidine. Reaction R05048 (AWR27_12390), as in step 3 of reaction sequence 4.
(4) 2,5-Diamino-6-(5'-triphosphoryl-3',4'-trihydroxy-2'-oxopentyl)-amino-4-oxopyrimidine <=> 7,8-Dihydroneopterin 3'-triphosphate. Reaction R04639 (AWR27_12390), as in step 4 of reaction sequence 4.
(5) 7,8-Dihydroneopterin 3'-triphosphate <=> 6-Carboxy-5,6,7,8-tetrahydropterin. 7,8-Dihydroneopterin 3'-triphosphate + H2O <=> 6-Carboxy-5,6,7,8-tetrahydropterin + Acetaldehyde + Triphosphate (R09959, EC 4.1.2.50). Catalysed by 6-pyruvoyltetrahydropterin/6-carboxytetrahydropterin synthase: AWR27_03590, AWR27_12395.
(6) 6-Carboxy-5,6,7,8-tetrahydropterin <=> 7-Carboxy-7-carbaguanine. 6-Carboxy-5,6,7,8-tetrahydropterin <=> 7-Carboxy-7-carbaguanine + Ammonia (R10002, EC 4.3.99.3). Catalysed by 7-carboxy-7-deazaguanine synthase: AWR27_04545.
(7) 7-Carboxy-7-carbaguanine <=> 7-Cyano-7-carbaguanine. Reaction R09978. No gene is listed for this step.
(8) 7-Cyano-7-carbaguanine <=> 7-Aminomethyl-7-carbaguanine. Reaction R07605. No gene is listed for this step.

## Reaction sequence 54 (genes listed for only part of it)
(1) Phosphoenolpyruvate + D-Erythrose 4-phosphate <=> 2-Dehydro-3-deoxy-D-arabino-heptonate 7-phosphate. Reaction R01826. No gene is listed for this step.
(2) 2-Dehydro-3-deoxy-D-arabino-heptonate 7-phosphate <=> 3-Dehydroquinate. 2-Dehydro-3-deoxy-D-arabino-heptonate 7-phosphate <=> 3-Dehydroquinate + Orthophosphate (R03083, EC 4.2.3.4). Catalysed by 3-dehydroquinate synthase: aroB (AWR27_11570), AWR27_16735.
(3) 3-Dehydroquinate <=> 3-Dehydroshikimate. 3-Dehydroquinate <=> 3-Dehydroshikimate + H2O (R03084, EC 4.2.1.10). Catalysed by 3-dehydroquinate dehydratase II: AWR27_05030.
(4) 3-Dehydroshikimate <=> Shikimate. Reaction R02413. No gene is listed for this step.
(5) Shikimate <=> Shikimate 3-phosphate. ATP + Shikimate <=> ADP + Shikimate 3-phosphate (R02412, EC 2.7.1.71). Catalysed by shikimate kinase: AWR27_08400.
(6) Shikimate 3-phosphate <=> 5-O-(1-Carboxyvinyl)-3-phosphoshikimate. Phosphoenolpyruvate + Shikimate 3-phosphate <=> Orthophosphate + 5-O-(1-Carboxyvinyl)-3-phosphoshikimate (R03460, EC 2.5.1.19). Catalysed by 3-phosphoshikimate 1-carboxyvinyltransferase: AWR27_10510.
(7) 5-O-(1-Carboxyvinyl)-3-phosphoshikimate <=> Chorismate. 5-O-(1-Carboxyvinyl)-3-phosphoshikimate <=> Chorismate + Orthophosphate (R01714, EC 4.2.3.5). Catalysed by chorismate synthase: AWR27_18680.

## Reaction sequence 55 (genes listed for only part of it)
(1) L-Leucine <=> 4-Methyl-2-oxopentanoate. Reaction R01090. No gene is listed for this step.
(2) 4-Methyl-2-oxopentanoate + Enzyme N6-(lipoyl)lysine => [Dihydrolipoyllysine-residue (2-methylpropanoyl)transferase] S-(3-methylbutanoyl)dihydrolipoyllysine. Reaction R07601 then R07602. No gene is listed for this step.
(3) [Dihydrolipoyllysine-residue (2-methylpropanoyl)transferase] S-(3-methylbutanoyl)dihydrolipoyllysine <=> 3-Methylbutanoyl-CoA + Enzyme N6-(dihydrolipoyl)lysine. Reaction R04097. No gene is listed for this step.
(4) Enzyme N6-(dihydrolipoyl)lysine <=> Enzyme N6-(lipoyl)lysine. Reaction R07618 (AWR27_23475, AWR27_24485), as in step 6 of reaction sequence 3.
(5) From the product of step 3: 3-Methylbutanoyl-CoA <=> 3-Methylcrotonyl-CoA. 3-Methylbutanoyl-CoA + FAD <=> 3-Methylcrotonyl-CoA + FADH2 (R04095, EC 1.3.8.7). Catalysed by acyl-CoA dehydrogenase: AWR27_08680.
(6) 3-Methylcrotonyl-CoA <=> 3-Methylglutaconyl-CoA. ATP + 3-Methylcrotonyl-CoA + HCO3- <=> ADP + Orthophosphate + 3-Methylglutaconyl-CoA (R04138, EC 6.4.1.4). Catalysed by 3-methylcrotonyl-CoA carboxylase beta subunit: AWR27_22890.
(7) 3-Methylglutaconyl-CoA <=> (S)-3-Hydroxy-3-methylglutaryl-CoA. (S)-3-Hydroxy-3-methylglutaryl-CoA <=> 3-Methylglutaconyl-CoA + H2O (R02085, EC 4.2.1.18). Catalysed by methylglutaconyl-CoA hydratase: AWR27_22500.
(8) (S)-3-Hydroxy-3-methylglutaryl-CoA <=> Acetoacetate. (S)-3-Hydroxy-3-methylglutaryl-CoA <=> Acetyl-CoA + Acetoacetate (R01360, EC 4.1.3.4). Catalysed by hydroxymethylglutaryl-CoA lyase: AWR27_02125.

## Reaction sequence 56 (genes listed for only part of it)
(1) D-Glucose 1-phosphate <=> ADP-glucose. Reaction R00948. No gene is listed for this step.
(2) ADP-glucose <=> Amylose. ADP-glucose + Amylose <=> ADP + Amylose (R02421, EC 2.4.1.21). Catalysed by starch synthase: AWR27_15760.
(3) Amylose <=> Starch (R02110, EC 2.4.1.18). Catalysed by 1,4-alpha-glucan branching enzyme: AWR27_03400.
(4) Starch <=> Maltodextrin. Starch + n H2O <=> (n+1) Maltodextrin (R11261, EC 3.2.1.68). Catalysed by isoamylase: AWR27_04580.
(5) Maltodextrin <=> 1-alpha-D-[(1->4)-alpha-D-Glucosyl](n-1)-alpha-D-glucopyranoside (R01824, EC 5.4.99.15). Catalysed by (1->4)-alpha-D-glucan 1-alpha-D-glucosylmutase: AWR27_17490.

The pathway described above: Metabolic pathways - Spirosoma montaniterrae
KEGG pathway smon01100
